# 2-Oxocarboxylic acid metabolism - Cronobacter turicensis
KEGG pathway ctu01210
Organism: Cronobacter turicensis (Prokaryotes > Bacteria > Enterobacteria > Cronobacter)
Derived from the reference map by orthology, which does not show that the pathway is active here.
Class: Pathway map

[Valine/isoleucine biosynthesis, pyruvate => valine / 2-oxobutanoate => isoleucine (module M00019, complete in this genome)]
1) Pyruvate => (S)-2-Acetolactate. (S)-2-Acetolactate + CO2 <=> 2 Pyruvate (R00226, EC 2.2.1.6). Catalysed by acetolactate synthase I/II/III large subunit: ilvG (CTU_02070), ilvI (CTU_07110), budB (CTU_29870); acetolactate synthase I/III small subunit: ilvH (CTU_07120); acetolactate synthase II small subunit: ilvM (CTU_02080).
2) (S)-2-Acetolactate <=> 3-Hydroxy-3-methyl-2-oxobutanoic acid (R05071, EC 1.1.1.86). Catalysed by ketol-acid reductoisomerase: ilvC (CTU_02130).
3) 3-Hydroxy-3-methyl-2-oxobutanoic acid => (R)-2,3-Dihydroxy-3-methylbutanoate. (R)-2,3-Dihydroxy-3-methylbutanoate + NADP+ <=> 3-Hydroxy-3-methyl-2-oxobutanoic acid + NADPH + H+ (R04440, EC 1.1.1.86). Catalysed by ketol-acid reductoisomerase: ilvC.
* Alternative to steps 2-3: (S)-2-Acetolactate => (R)-2,3-Dihydroxy-3-methylbutanoate. (R)-2,3-Dihydroxy-3-methylbutanoate + NADP+ <=> (S)-2-Acetolactate + NADPH + H+ (R04439, EC 1.1.1.86). Catalysed by ketol-acid reductoisomerase: ilvC.
4) (R)-2,3-Dihydroxy-3-methylbutanoate => 3-Methyl-2-oxobutanoic acid. (R)-2,3-Dihydroxy-3-methylbutanoate <=> 3-Methyl-2-oxobutanoic acid + H2O (R04441, EC 4.2.1.9). Catalysed by dihydroxy-acid dehydratase: ilvD (CTU_02100), ilvD (CTU_06580).
5) 3-Methyl-2-oxobutanoic acid <=> L-Valine. L-Valine + 2-Oxoglutarate <=> 3-Methyl-2-oxobutanoic acid + L-Glutamate (R01214, EC 2.6.1.42). Catalysed by branched-chain amino acid aminotransferase: ilvE (CTU_02090).
6) New starting compound: 2-Oxobutanoate => (S)-2-Aceto-2-hydroxybutanoate. Pyruvate + 2-Oxobutanoate <=> (S)-2-Aceto-2-hydroxybutanoate + CO2 (R08648, EC 2.2.1.6). Catalysed by acetolactate synthase I/II/III large subunit: ilvG, ilvI, budB; acetolactate synthase I/III small subunit: ilvH; acetolactate synthase II small subunit: ilvM.
7) (S)-2-Aceto-2-hydroxybutanoate <=> (R)-3-Hydroxy-3-methyl-2-oxopentanoate (R05069, EC 1.1.1.86). Catalysed by ketol-acid reductoisomerase: ilvC.
8) (R)-3-Hydroxy-3-methyl-2-oxopentanoate => (R)-2,3-Dihydroxy-3-methylpentanoate. (R)-2,3-Dihydroxy-3-methylpentanoate + NADP+ <=> (R)-3-Hydroxy-3-methyl-2-oxopentanoate + NADPH + H+ (R05068, EC 1.1.1.86). Catalysed by ketol-acid reductoisomerase: ilvC.
9) (R)-2,3-Dihydroxy-3-methylpentanoate => (S)-3-Methyl-2-oxopentanoic acid. (R)-2,3-Dihydroxy-3-methylpentanoate <=> (S)-3-Methyl-2-oxopentanoic acid + H2O (R05070, EC 4.2.1.9). Catalysed by dihydroxy-acid dehydratase: ilvD.
10) (S)-3-Methyl-2-oxopentanoic acid <=> L-Isoleucine. L-Isoleucine + 2-Oxoglutarate <=> (S)-3-Methyl-2-oxopentanoic acid + L-Glutamate (R02199, EC 2.6.1.42). Catalysed by branched-chain amino acid aminotransferase: ilvE.

[Citrate cycle, first carbon oxidation, oxaloacetate => 2-oxoglutarate (module M00010, complete in this genome)]
1) Oxaloacetate + Acetyl-CoA => Citrate. Citrate + CoA <=> Acetyl-CoA + H2O + Oxaloacetate (R00351, EC 2.3.3.1). Catalysed by citrate synthase: gltA (CTU_13270).
2) Citrate => Isocitrate. Citrate <=> cis-Aconitate + H2O (R01325, EC 4.2.1.3). Catalysed by aconitate hydratase: acnA (CTU_23450); aconitate hydratase 2 / 2-methylisocitrate dehydratase: acnB (CTU_07550). Then: Isocitrate <=> cis-Aconitate + H2O (R01900, EC 4.2.1.3). Catalysed by aconitate hydratase: acnA; aconitate hydratase 2 / 2-methylisocitrate dehydratase: acnB. Alternatively: Citrate <=> Isocitrate (R01324, EC 4.2.1.3). Catalysed by aconitate hydratase: acnA; aconitate hydratase 2 / 2-methylisocitrate dehydratase: acnB.
3) Isocitrate => 2-Oxoglutarate. Isocitrate + NADP+ <=> Oxalosuccinate + NADPH + H+ (R01899, EC 1.1.1.42). Catalysed by isocitrate dehydrogenase: icd (CTU_17140). Then: Oxalosuccinate <=> 2-Oxoglutarate + CO2 (R00268, EC 1.1.1.42). Catalysed by isocitrate dehydrogenase: icd. Alternatively: Isocitrate + NADP+ <=> 2-Oxoglutarate + CO2 + NADPH + H+ (R00267, EC 1.1.1.42). Catalysed by isocitrate dehydrogenase: icd.

[Ornithine biosynthesis, glutamate => ornithine (module M00028, complete in this genome)]
1) L-Glutamate => N-Acetyl-L-glutamate. Acetyl-CoA + L-Glutamate <=> CoA + N-Acetyl-L-glutamate (R00259, EC 2.3.1.1). Catalysed by amino-acid N-acetyltransferase: argA (CTU_33670).
2) N-Acetyl-L-glutamate => N-Acetyl-L-glutamate 5-phosphate. ATP + N-Acetyl-L-glutamate <=> ADP + N-Acetyl-L-glutamate 5-phosphate (R02649, EC 2.7.2.8). Catalysed by acetylglutamate kinase: argB (CTU_01930).
3) N-Acetyl-L-glutamate 5-phosphate => N-Acetyl-L-glutamate 5-semialdehyde. N-Acetyl-L-glutamate 5-semialdehyde + Orthophosphate + NADP+ <=> N-Acetyl-L-glutamate 5-phosphate + NADPH + H+ (R03443, EC 1.2.1.38). Catalysed by N-acetyl-gamma-glutamyl-phosphate reductase: argC (CTU_01920).
4) N-Acetyl-L-glutamate 5-semialdehyde => N-Acetylornithine. N-Acetylornithine + 2-Oxoglutarate <=> N-Acetyl-L-glutamate 5-semialdehyde + L-Glutamate (R02283, EC 2.6.1.11). Catalysed by acetylornithine/N-succinyldiaminopimelate aminotransferase: argD (CTU_38770).
5) N-Acetylornithine => L-Ornithine. N-Acetylornithine + H2O <=> Acetate + L-Ornithine (R00669, EC 3.5.1.16). Catalysed by acetylornithine deacetylase: argE (CTU_01910).

[Leucine biosynthesis, 2-oxoisovalerate => 2-oxoisocaproate (module M00432, complete in this genome)]
1) 3-Methyl-2-oxobutanoic acid + Acetyl-CoA => alpha-Isopropylmalate. alpha-Isopropylmalate + CoA <=> Acetyl-CoA + 3-Methyl-2-oxobutanoic acid + H2O (R01213, EC 2.3.3.13). Catalysed by 2-isopropylmalate synthase: leuA (CTU_07070).
2) alpha-Isopropylmalate => (2R,3S)-3-Isopropylmalate. alpha-Isopropylmalate <=> 2-Isopropylmaleate + H2O (R03968, EC 4.2.1.33). Catalysed by 3-isopropylmalate/(R)-2-methylmalate dehydratase large subunit: leuC (CTU_07050); 3-isopropylmalate/(R)-2-methylmalate dehydratase small subunit: leuD (CTU_07040). Then: (2R,3S)-3-Isopropylmalate <=> 2-Isopropylmaleate + H2O (R04001, EC 4.2.1.33). Catalysed by 3-isopropylmalate/(R)-2-methylmalate dehydratase large subunit: leuC; 3-isopropylmalate/(R)-2-methylmalate dehydratase small subunit: leuD.
3) (2R,3S)-3-Isopropylmalate => 4-Methyl-2-oxopentanoate. (2R,3S)-3-Isopropylmalate + NAD+ <=> (2S)-2-Isopropyl-3-oxosuccinate + NADH + H+ (R04426, EC 1.1.1.85). Catalysed by 3-isopropylmalate dehydrogenase: leuB (CTU_07060). Then: 4-Methyl-2-oxopentanoate + CO2 <=> (2S)-2-Isopropyl-3-oxosuccinate (R01652). Non-enzymatic.

[Pyruvate oxidation, pyruvate => acetyl-CoA (module M00307, complete in this genome)]
1) Pyruvate + Thiamin diphosphate => 2-(alpha-Hydroxyethyl)thiamine diphosphate. Pyruvate + Thiamin diphosphate <=> 2-(alpha-Hydroxyethyl)thiamine diphosphate + CO2 (R00014, EC 1.2.4.1, 2.2.1.6). Catalysed by pyruvate dehydrogenase E1 component: aceE (CTU_07490); acetolactate synthase I/II/III large subunit: ilvG, ilvI, budB; acetolactate synthase I/III small subunit: ilvH; acetolactate synthase II small subunit: ilvM.
2) 2-(alpha-Hydroxyethyl)thiamine diphosphate + Enzyme N6-(lipoyl)lysine <=> [Dihydrolipoyllysine-residue acetyltransferase] S-acetyldihydrolipoyllysine + Thiamin diphosphate (R03270, EC 1.2.4.1). Catalysed by pyruvate dehydrogenase E1 component: aceE.
3) [Dihydrolipoyllysine-residue acetyltransferase] S-acetyldihydrolipoyllysine => Acetyl-CoA + Enzyme N6-(dihydrolipoyl)lysine. Acetyl-CoA + Enzyme N6-(dihydrolipoyl)lysine <=> CoA + [Dihydrolipoyllysine-residue acetyltransferase] S-acetyldihydrolipoyllysine (R02569, EC 2.3.1.12). Catalysed by pyruvate dehydrogenase E2 component (dihydrolipoyllysine-residue acetyltransferase): aceF (CTU_07500).
* Alternative to steps 1-3: Pyruvate => Acetyl-CoA. Pyruvate + CoA + NAD+ <=> Acetyl-CoA + CO2 + NADH + H+ (R00209, EC 1.2.1.104). Catalysed by pyruvate dehydrogenase E1 component: aceE; dihydrolipoyl dehydrogenase: lpdA (CTU_07510); pyruvate dehydrogenase E2 component (dihydrolipoyllysine-residue acetyltransferase): aceF. Alternatively: 2 Reduced ferredoxin + Acetyl-CoA + CO2 + 2 H+ <=> 2 Oxidized ferredoxin + Pyruvate + CoA (R01196, EC 1.2.7.1). Catalysed by pyruvate-ferredoxin/flavodoxin oxidoreductase: ydbK (CTU_22730). Alternatively: Pyruvate + CoA + Oxidized flavodoxin <=> Acetyl-CoA + CO2 + Reduced flavodoxin (R10866, EC 1.2.8.1). Catalysed by pyruvate-ferredoxin/flavodoxin oxidoreductase: ydbK.
4) Enzyme N6-(dihydrolipoyl)lysine => Enzyme N6-(lipoyl)lysine. Enzyme N6-(dihydrolipoyl)lysine + NAD+ <=> Enzyme N6-(lipoyl)lysine + NADH + H+ (R07618, EC 1.8.1.4). Catalysed by dihydrolipoyl dehydrogenase: lpdA.

[Isoleucine biosynthesis, pyruvate => 2-oxobutanoate (module M00535, partly present)]
1) Pyruvate => (R)-2-Methylmalate. Reaction R07399. No gene is listed for this step.
2) (R)-2-Methylmalate => 2-Methylmaleate. (R)-2-Methylmalate <=> 2-Methylmaleate + H2O (R03896, EC 4.2.1.35). Catalysed by 3-isopropylmalate/(R)-2-methylmalate dehydratase large subunit: leuC; 3-isopropylmalate/(R)-2-methylmalate dehydratase small subunit: leuD.
3) 2-Methylmaleate => D-erythro-3-Methylmalate. 2-Methylmaleate + H2O <=> D-erythro-3-Methylmalate (R03898, EC 4.2.1.35). Catalysed by 3-isopropylmalate/(R)-2-methylmalate dehydratase large subunit: leuC; 3-isopropylmalate/(R)-2-methylmalate dehydratase small subunit: leuD.
4) D-erythro-3-Methylmalate => 2-Oxobutanoate. 2-Oxobutanoate + CO2 + NADH + H+ <=> D-erythro-3-Methylmalate + NAD+ (R00994, EC 1.1.1.85). Catalysed by 3-isopropylmalate dehydrogenase: leuB.

[Further reactions]
* L-Aspartate => 4-Phospho-L-aspartate. ATP + L-Aspartate <=> ADP + 4-Phospho-L-aspartate (R00480, EC 2.7.2.4). Catalysed by aspartate kinase: lysC (CTU_37900).
* 4-Phospho-L-aspartate => L-Aspartate 4-semialdehyde. L-Aspartate 4-semialdehyde + Orthophosphate + NADP+ <=> 4-Phospho-L-aspartate + NADPH + H+ (R02291, EC 1.2.1.11). Catalysed by aspartate-semialdehyde dehydrogenase: asd (CTU_39420).
* 2-Oxoglutarate <=> L-Glutamate. L-Alanine + 2-Oxoglutarate <=> Pyruvate + L-Glutamate (R00258, EC 2.6.1.2). Catalysed by alanine-synthesizing transaminase: yfbQ (CTU_29160).
* Links 2-Oxoglutarate + L-Phenylalanine and L-Glutamate + Phenylpyruvate. L-Phenylalanine + 2-Oxoglutarate <=> Phenylpyruvate + L-Glutamate (R00694, EC 2.6.1.1). Catalysed by aspartate aminotransferase: aspC (CTU_15360).
* Links 2-Oxoglutarate + L-Tyrosine and L-Glutamate + 3-(4-Hydroxyphenyl)pyruvate. L-Tyrosine + 2-Oxoglutarate <=> 3-(4-Hydroxyphenyl)pyruvate + L-Glutamate (R00734, EC 2.6.1.1). Catalysed by aspartate aminotransferase: aspC.
* 2-Oxoglutarate => Succinyl-CoA. 2-Oxoglutarate + CoA + NAD+ <=> Succinyl-CoA + CO2 + NADH + H+ (R08549, EC 1.2.1.105). Catalysed by 2-oxoglutarate dehydrogenase E1 component: sucA (CTU_13320); dihydrolipoyl dehydrogenase: lpdA; 2-oxoglutarate dehydrogenase E2 component (dihydrolipoamide succinyltransferase): sucB (CTU_13330).
* 2-Oxoadipate => Glutaryl-CoA. 2-Oxoadipate + CoA + NAD+ <=> Glutaryl-CoA + CO2 + NADH + H+ (R01933, EC 1.2.1.-). Catalysed by dihydrolipoyl dehydrogenase: lpdA; 2-oxoglutarate dehydrogenase E2 component (dihydrolipoamide succinyltransferase): sucB.
* (S)-2-Acetolactate => (R)-Acetoin. (S)-2-Acetolactate <=> (R)-Acetoin + CO2 (R02948, EC 4.1.1.5). Catalysed by acetolactate decarboxylase: budA (CTU_29880).
* 3-Methyl-2-oxobutanoic acid => 2-Methylpropanoyl-CoA. 3-Methyl-2-oxobutanoic acid + CoA + NAD+ <=> 2-Methylpropanoyl-CoA + CO2 + NADH + H+ (R01210, EC 1.2.1.25). Catalysed by dihydrolipoyl dehydrogenase: lpdA.
* 2-Oxobutanoate <=> (S)-2-Aminobutanoate. (S)-2-Aminobutanoate + 2-Oxoglutarate <=> 2-Oxobutanoate + L-Glutamate (R10991, EC 2.6.1.42). Catalysed by branched-chain amino acid aminotransferase: ilvE.
* (S)-3-Methyl-2-oxopentanoic acid => (S)-2-Methylbutanoyl-CoA. (S)-3-Methyl-2-oxopentanoic acid + CoA + NAD+ <=> (S)-2-Methylbutanoyl-CoA + CO2 + NADH + H+ (R03171, EC 1.2.1.25). Catalysed by dihydrolipoyl dehydrogenase: lpdA.
* Oxaloacetate <=> L-Aspartate. L-Aspartate + 2-Oxoglutarate <=> Oxaloacetate + L-Glutamate (R00355, EC 2.6.1.1). Catalysed by aspartate aminotransferase: aspC.
* alpha-Isopropylmalate => (2R,3S)-3-Isopropylmalate. (2R,3S)-3-Isopropylmalate <=> alpha-Isopropylmalate (R10170, EC 4.2.1.33). Catalysed by 3-isopropylmalate/(R)-2-methylmalate dehydratase large subunit: leuC; 3-isopropylmalate/(R)-2-methylmalate dehydratase small subunit: leuD.
* (2R,3S)-3-Isopropylmalate => 4-Methyl-2-oxopentanoate. (2R,3S)-3-Isopropylmalate + NAD+ <=> 4-Methyl-2-oxopentanoate + CO2 + NADH + H+ (R10052, EC 1.1.1.85). Catalysed by 3-isopropylmalate dehydrogenase: leuB.
* 4-Methyl-2-oxopentanoate <=> L-Leucine. L-Leucine + 2-Oxoglutarate <=> 4-Methyl-2-oxopentanoate + L-Glutamate (R01090, EC 2.6.1.42). Catalysed by branched-chain amino acid aminotransferase: ilvE.
* 4-Methyl-2-oxopentanoate => 3-Methylbutanoyl-CoA. 4-Methyl-2-oxopentanoate + CoA + NAD+ <=> 3-Methylbutanoyl-CoA + CO2 + NADH + H+ (R01651, EC 1.2.1.25). Catalysed by dihydrolipoyl dehydrogenase: lpdA.
* 2-(2'-Methylthio)ethylmalic acid <=> 3-(2'-Methylthio)ethylmalic acid (R08620, EC 4.2.1.170). Catalysed by 3-isopropylmalate/(R)-2-methylmalate dehydratase large subunit: leuC.
* Links 2-Oxo-5-methylthiopentanoic acid and Homomethionine. 2-Oxo-5-methylthiopentanoic acid + L-Amino acid <=> Homomethionine + 2-Oxo acid (R08622, EC 2.6.1.-). Catalysed by branched-chain amino acid aminotransferase: ilvE.
* 2-(3'-Methylthio)propylmalic acid <=> 3-(3'-Methylthio)propylmalic acid (R08624, EC 4.2.1.170). Catalysed by 3-isopropylmalate/(R)-2-methylmalate dehydratase large subunit: leuC.
* Links 2-Oxo-6-methylthiohexanoic acid and Dihomomethionine. 2-Oxo-6-methylthiohexanoic acid + L-Amino acid <=> Dihomomethionine + 2-Oxo acid (R08626, EC 2.6.1.-). Catalysed by branched-chain amino acid aminotransferase: ilvE.
* 2-(4'-Methylthio)butylmalic acid <=> 3-(4'-Methylthio)butylmalic acid (R08628, EC 4.2.1.170). Catalysed by 3-isopropylmalate/(R)-2-methylmalate dehydratase large subunit: leuC.
* 2-(5'-Methylthio)pentylmalic acid <=> 3-(5'-Methylthio)pentylmalic acid (R08634, EC 4.2.1.170). Catalysed by 3-isopropylmalate/(R)-2-methylmalate dehydratase large subunit: leuC.
* 2-(6'-Methylthio)hexylmalic acid <=> 3-(6'-Methylthio)hexylmalic acid (R08641, EC 4.2.1.170). Catalysed by 3-isopropylmalate/(R)-2-methylmalate dehydratase large subunit: leuC.
* 2-(7'-Methylthio)heptylmalic acid <=> 3-(7'-Methylthio)heptylmalic acid (R08645, EC 4.2.1.170). Catalysed by 3-isopropylmalate/(R)-2-methylmalate dehydratase large subunit: leuC.

[Modules complete in this genome]
* Valine/isoleucine biosynthesis, pyruvate => valine / 2-oxobutanoate => isoleucine (M00019)
* Ornithine biosynthesis, glutamate => ornithine (M00028)
* Citrate cycle, first carbon oxidation, oxaloacetate => 2-oxoglutarate (M00010)
* Citrate cycle, second carbon oxidation, 2-oxoglutarate => oxaloacetate (M00011)
* Leucine biosynthesis, 2-oxoisovalerate => 2-oxoisocaproate (M00432)
* Pyruvate oxidation, pyruvate => acetyl-CoA (M00307)
